iIT341 (SBRG/bigg_models): Exchange and demand reactions
Organism: Helicobacter pylori 26695
77 reactions.

Boundary reactions, extracellular, both ways: Pimelate; Protoheme; Phosphate; D-Alanine; L-Alanine; L-Arginine; Fe2+; Fe3+; H+; L-Histidine; L-Isoleucine; L-Leucine; L-Methionine; Ammonium; Sulfate; Thiamin; L-Valine.

Boundary reactions, extracellular, leaves the system: L-Phenylalanine; acrylamide; Acetate; Acetoacetate; Acetaldehyde; acetamide; Adenine; Adenosine; 2-Oxoglutarate; L-Asparagine; L-Aspartate; Citrate; CO2; L-Cysteine; Cytidine; Deoxyadenosine; Deoxycytidine; Deoxyuridine; Ethanol; Formate; Fumarate; D-Galactose; D-Glucose; L-Glutamine; L-Glutamate; Glycine; Guanosine; Guanine; H2; carbonic acid; H2O; Hypoxanthine; L-Lactate; L-Lysine; L-Malate; Sodium; nickel; NMN; Nitrite; Nitrate; Nitric oxide; Ornithine; Orotate; L-Proline; Pyruvate; D-Serine; L-Serine; Succinate; L-Threonine; Thymidine; L-Tryptophan; L-Tyrosine; Uracil; Urea; Uridine; Xanthine.

Boundary reactions, cytosol, leaves the system: 4-hydroxy-5-methyl-3(2H)-furanone.

Boundary reactions, extracellular, enters the system: O2.

Boundary reactions, cytosol, both ways: S-Adenosyl-L-homocysteine; S-Adenosyl-4-methylthio-2-oxobutanoate.